# Cardiolipin Biosynthesis CL(20:3(11Z,14Z,17Z)/20:4(5Z,8Z,11Z,14Z)/18:4(6Z,9Z,12Z,15Z)/20:4(5Z,8Z,11Z,14Z)) (SMP0336072)

Organism: Mus musculus
Category: Metabolite Pathway / Metabolic

## Summary
Cardiolipin (CL) is an important component of the inner mitochondrial membrane where it constitutes about 20% of the total lipid composition. It is essential for the optimal function of numerous enzymes that are involved in mitochondrial energy metabolism (Wikipedia). Cardiolipin biosynthesis occurs mainly in the mitochondria, but there also exists an alternative synthesis route for CDP-diacylglycerol that takes place in the endoplasmic reticulum. This second route may supplement this pathway. All membrane-localized enzymes are coloured dark green in the image. First, dihydroxyacetone phosphate (or glycerone phosphate) from glycolysis is used by the cytosolic enzyme glycerol-3-phosphate dehydrogenase [NAD(+)] to synthesize sn-glycerol 3-phosphate. Second, the mitochondrial outer membrane enzyme glycerol-3-phosphate acyltransferase esterifies an acyl-group to the sn-1 position of sn-glycerol 3-phosphate to form 1-acyl-sn-glycerol 3-phosphate (lysophosphatidic acid or LPA). Third, the enzyme 1-acyl-sn-glycerol-3-phosphate acyltransferase converts LPA into phosphatidic acid (PA or 1,2-diacyl-sn-glycerol 3-phosphate) by esterifying an acyl-group to the sn-2 position of the glycerol backbone. PA is then transferred to the inner mitochondrial membrane to continue cardiolipin synthesis. Fourth, magnesium-dependent phosphatidate cytidylyltransferase catalyzes the conversion of PA into CDP-diacylglycerol. Fifth, CDP-diacylglycerol--glycerol-3-phosphate 3-phosphatidyltransferase synthesizes phosphatidylglycerophosphate (PGP). Sixth, phosphatidylglycerophosphatase and protein-tyrosine phosphatase dephosphorylates PGP to form phosphatidylglycerol (PG). Last, cardiolipin synthase catalyzes the synthesis of cardiolipin by transferring a phosphatidyl group from a second CDP-diacylglycerol to PG. It requires a divalent metal cation cofactor.

## References
PMID 3027100, PMID 3755721, PMID 3015943, PMID 1721057, PMID 16682971, PMID 16141072